pseudomonas_carveme (bnsb-lab-iith/NAViFluX): Methionine Metabolism
Organism: an organism or community that the file does not name
18 reactions and 20 genes.
The model file names no subsystems; reactions are grouped by the subsystem or pathway that their identifiers have in BiGG, VMH, KEGG or MetaCyc, so a group may be only a fragment of its pathway.

- 1,2-Dihydroxy-5-(methylthio)pent-1-en-3-one + O2 → 4-Methylthio-2-oxobutanoate + Formate + H+ in the cytosol. Acireductone dioxygenase (EC 1.13.11.54), no gene assigned. Rhea 24504, 24505; KEGG R07364; MetaNetX MNXR95227.
- 4-Methylthio-2-oxobutanoate + L-Glutamate ⇌ 2-Oxoglutarate + H+ + L-Methionine in the cytosol. Methionine transaminase (EC 2.6.1.5, 2.6.1.57), encoded by NP_249561.1. Rhea 25796, 25797; KEGG R07396; MetaNetX MNXR95923.
- ATP + H2O + L-Methionine → S-Adenosyl-L-methionine + Phosphate + Diphosphate in the cytosol. Methionine adenosyltransferase (EC 2.5.1.6), encoded by NP_249237.1. Rhea 21080, 21081; KEGG R00177; MetaNetX MNXR101407.
- S-Adenosyl-L-methionine + Cytosine ⇌ 5-Methylcytosine + S-Adenosyl-L-homocysteine + H+ in the cytosol. Cytosine 5 methyltransferase (EC 2.1.1.37), no gene assigned. MetaNetX MNXR97062.
- S-Adenosyl-L-homocysteine + H2O → Adenine + S-Ribosyl-L-homocysteine in the cytosol. S-adenosylhomocysteine nucleosidase (EC 3.2.2.9), encoded by NP_249815.1. Rhea 17805, 17806; KEGG R00194; MetaNetX MNXR95625.
- S-Adenosyl-L-homocysteine + H2O ⇌ Adenosine + L-Homocysteine in the cytosol. Adenosylhomocysteinase (EC 3.3.1.1), encoded by NP_249123.1. Rhea 21708, 21709; KEGG R00192; MetaNetX MNXR95492.
- L-Homocysteine + L-Serine → L-Cystathionine + H2O in the cytosol. Cystathionine beta synthase (EC 4.2.1.22), encoded by NP_249090.1. Rhea 10112, 10113; KEGG R01290; MetaNetX MNXR97019.
- L-Cystathionine + H2O → 2-Oxobutanoate + L-Cysteine + Ammonium in the cytosol. Cystathionine g lyase (EC 4.4.1.1), encoded by NP_249091.1. Rhea 14005, 14006; KEGG R01001; MetaNetX MNXR97012.
- S-Adenosyl-L-methionine + L-Homocysteine → S-Adenosyl-L-homocysteine + H+ + L-Methionine in the cytosol. Homocysteine S-methyltransferase (EC 2.1.1.10), encoded by NP_253110.1. Rhea 21820, 21821; KEGG R00650; MetaNetX MNXR100577.
- Hydrogen peroxide + L-Methionine → H2O + L-Methionine Sulfoxide in the cytosol. Methionine oxidation (spontaneous), spontaneous (no gene). MetaNetX MNXR101479.
- L-Methionine Sulfoxide + Reduced thioredoxin → H2O + L-Methionine + Oxidized thioredoxin in the cytosol. L-methionine-S-oxide reductase (EC 1.8.4.13, 1.8.4.14), encoded by NP_251167.1 or NP_253927.1 or (NP_251167.1 and NP_251512.1) or (NP_251167.1 and NP_253705.1) or (NP_251512.1 and NP_252750.1) or (NP_251512.1 and NP_253927.1) or (NP_252750.1 and NP_253705.1) or (NP_253705.1 and NP_253927.1). KEGG R02025; MetaNetX MNXR101484.
- Hydrogen peroxide + L-Methionine → H2O + L-methionine-R-sulfoxide in the cytosol. Methionine oxidation 2 (spontaneous), spontaneous (no gene). MetaNetX MNXR138590.
- L-methionine-R-sulfoxide + Reduced thioredoxin → H2O + L-Methionine + Oxidized thioredoxin in the cytosol. L-methionine-R-sulfoxide reductase (EC 1.8.4.14), encoded by NP_251167.1 or NP_251517.1 or NP_253927.1 or (NP_251167.1 and NP_251512.1) or (NP_251167.1 and NP_251517.1) or (NP_251167.1 and NP_253705.1) or (NP_251512.1 and NP_252750.1) or (NP_251512.1 and NP_253927.1) or (NP_251517.1 and NP_253927.1) or (NP_252750.1 and NP_253705.1) or (NP_253705.1 and NP_253927.1). KEGG R07608; MetaNetX MNXR138594.
- 5-Methyltetrahydrofolate + L-Homocysteine → H+ + L-Methionine + 5,6,7,8-Tetrahydrofolate in the cytosol. Methionine synthase (EC 2.1.1.13), encoded by NP_250534.1 or NP_250617.1. Rhea 11172, 11173; KEGG R00946; MetaNetX MNXR101481.
- Hydrogen sulfide + O-Succinyl-L-homoserine ⇌ H+ + L-Homocysteine + Succinate in the cytosol. O-succinylhomoserine lyase (H2S) (EC 2.5.1.-, 2.5.1.48), encoded by NP_253712.1. Rhea 27826, 27827; KEGG R01288; MetaNetX MNXR104382.
- Acetyl-CoA + L-Homoserine → O Acetyl L homoserine + CoA in the cytosol. Homoserine O trans acetylase (EC 2.3.1.31), encoded by NP_250849.1 or (NP_249080.1 and NP_249081.1). Rhea 13701, 13702; KEGG R01776; MetaNetX MNXR100736.
- O Acetyl L homoserine + Hydrogen sulfide → Acetate + H+ + L-Homocysteine in the cytosol. O acetylhomoserine  thiol  lyase (EC 2.5.1.49), encoded by NP_251797.1 or NP_253712.1. Rhea 27822, 27823; KEGG R01287; MetaNetX MNXR95631.
- H2O + O-Succinyl-L-homoserine → 2-Oxobutanoate + H+ + Ammonium + Succinate in the cytosol. O succinylhomoserine lyase  elimination   reversible (EC 2.5.1.48, 4.2.99.9), no gene assigned. KEGG R00999; MetaNetX MNXR104384.